Pathway: Nitrogen cycle - Yersinia enterocolitica subsp. enterocolitica 8081 (serotype 0:8)
KEGG pathway yen01310
Organism: Yersinia enterocolitica subsp. enterocolitica 8081 (serotype 0:8) (Prokaryotes > Bacteria > Enterobacteria > Yersinia)
Projected from a reference pathway through KEGG orthologs, so not all of it need apply to this organism.
Class: Pathway map

## Dissimilatory nitrate reduction, nitrate => ammonia (module M00530, complete in this genome)
1) Nitrate => Nitrite. Nitrite + Acceptor + H2O <=> Nitrate + Reduced acceptor (R00798, EC 1.7.99.-). Catalysed by nitrate reductase (cytochrome): napA (YE1156); nitrate reductase (cytochrome), electron transfer subunit: napB (YE1157). Alternatively: 2 Ferrocytochrome + Nitrate <=> 2 Ferricytochrome + Nitrite + H2O (R03071, EC 1.9.6.1). Catalysed by nitrate reductase (cytochrome): napA.
2) Nitrite => Ammonia. Ammonia + 3 NAD+ + 2 H2O <=> Nitrite + 3 NADH + 3 H+ (R00787, EC 1.7.1.15). Catalysed by nitrite reductase (NADH) large subunit: nirB (YE3965); nitrite reductase (NADH) small subunit: nirD (YE3966).

## Modules complete in this genome
- Dissimilatory nitrate reduction, nitrate => ammonia (M00530)
